Purine synthesis in Salmonella enterica subsp enterica serovar Typhi str Ty2
Subsystem of AGORA2 Salmonella enterica subsp enterica serovar Typhi str Ty2, a genome-scale metabolic model of Salmonella enterica subsp enterica serovar Typhi str Ty2, version 2.01. It holds 13 reactions and 13 genes.

- N6-(1,2-Dicarboxyethyl)-AMP <-> AMP + Fumarate in the cytosol. adenylsuccinate lyase (EC 4.3.2.2), encoded by (T_RS08595 or WP_000423756.1) or (T_RS08595 or WP_000423756.1).
- (S)-2-[5-Amino-1-(5-phospho-D-ribosyl)imidazole-4-carboxamido]succinate <-> 5-Amino-1-(5-Phospho-D-ribosyl)imidazole-4-carboxamide + Fumarate in the cytosol. adenylosuccinate lyase (EC 4.3.2.2), encoded by (WP_000423756.1 or T_RS08595) or (WP_000423756.1 or T_RS08595).
- 10-Formyltetrahydrofolate + 5-Amino-1-(5-Phospho-D-ribosyl)imidazole-4-carboxamide <-> 5-Formamido-1-(5-phospho-D-ribosyl)imidazole-4-carboxamide + 5,6,7,8-Tetrahydrofolate in the cytosol. Phosphoribosylaminoimidazolecarboxamide Formyltransferase (EC 2.1.2.3), encoded by 209261.6.3737_12.peg.
- H2O + IMP <-> 5-Formamido-1-(5-phospho-D-ribosyl)imidazole-4-carboxamide in the cytosol. IMP Cyclohydrolase (EC 2.1.2.3, 3.5.4.10), encoded by 209261.6.3737_12.peg.
- L-glutamine + H2O + 5-Phospho-alpha-D-ribose 1-diphosphate -> L-glutamate + Diphosphate + 5-Phospho-beta-D-ribosylamine in the cytosol. Glutamine Phosphoribosyldiphosphate Amidotransferase (EC 2.4.2.14), encoded by 209261.6.547.peg.
- ATP + Glycine + 5-Phospho-beta-D-ribosylamine -> ADP + N1-(5-Phospho-D-ribosyl)glycinamide + H+ + phosphate in the cytosol. phosphoribosylglycinamide synthetase (EC 6.3.4.13), encoded by 209261.6.3738.peg.
- 10-Formyltetrahydrofolate + N1-(5-Phospho-D-ribosyl)glycinamide -> N2-Formyl-N1-(5-phospho-D-ribosyl)glycinamide + H+ + 5,6,7,8-Tetrahydrofolate in the cytosol. phosphoribosylglycinamide formyltransferase, irreversible (EC 2.1.2.2), encoded by 209261.6.394_3.peg.
- ATP + N2-Formyl-N1-(5-phospho-D-ribosyl)glycinamide + L-glutamine + H2O -> ADP + 2-(Formamido)-N1-(5-phospho-D-ribosyl)acetamidine + L-glutamate + H+ + phosphate in the cytosol. Phosphoribosylformylglycinamidine Synthase (EC 6.3.5.3), encoded by 209261.6.313_5_6.peg or 209261.6.313_5_6.peg.
- ATP + 2-(Formamido)-N1-(5-phospho-D-ribosyl)acetamidine -> ADP + 5-amino-1-(5-phospho-D-ribosyl)imidazole + 2 H+ + phosphate in the cytosol. phosphoribosylaminoimidazole synthase (EC 6.3.3.1), encoded by 209261.6.395_8.peg.
- 5-amino-1-(5-phospho-D-ribosyl)imidazole + ATP + Bicarbonate -> 5-amino-1-(5-phospho-D-ribosyl)imidazole-4-carboxylate + ADP + H+ + phosphate in the cytosol. Phosphoribosylaminoimidazole carboxylase (EC 4.1.1.21), encoded by 209261.6.2539_15.peg.
- 5-amino-1-(5-phospho-D-ribosyl)imidazole-4-carboxylate + L-aspartate + ATP -> (S)-2-[5-Amino-1-(5-phospho-D-ribosyl)imidazole-4-carboxamido]succinate + ADP + H+ + phosphate in the cytosol. phosphoribosylaminoimidazolesuccinocarboxamide synthase (EC 6.3.2.6), encoded by 209261.6.411_10.peg.
- ATP + Formate + N1-(5-Phospho-D-ribosyl)glycinamide -> ADP + N2-Formyl-N1-(5-phospho-D-ribosyl)glycinamide + H+ + phosphate in the cytosol. GAR transformylase-T (EC 2.1.2.-), encoded by WP_000173426.1 or T_RS05070.
- ATP + Inosine -> ADP + H+ + IMP in the cytosol. Insosine Kinase (EC 2.7.1.73), encoded by T_RS12045.